Rhamnolipid Biosynthesis RL(10:0(3-OH)/10:0(3-OH)) (PW123709)

Organism: Pseudomonas aeruginosa
Category: Metabolic

Summary
Rhamnolipids (RL) consist of a fatty acyl moiety composed of a 3-(3-hydroxyalkanoyloxy)alkaloid acid (HAA) and a sugar moiety composed of one or two rhamnose sugars. Rhamnolipids function as surfactants and virulence factors and are involved in biofilm formation and cell motility. The rhamnose sugar component is produced via the dTDP-L-rhamnose biosynthetic pathway which forms dTDP-L-rhamnose from glucose 6-phosphate (G6P) in five steps. First, glucose 6-phosphate is converted into glucose 1-phosphate (G1P) via the enzyme phosphoglucomutase (AlgC). Second, glucose 1-phosphate is converted into dTDP-D-glucose via the enzyme glucose-1-phosphate thymidylyltransferase (RmlA). Third, dTDP-D-glucose is converted into dTDP-4-dehydro-6-deoxy-D-glucose via the enzyme dTDP-glucose 4,6-dehydratase (RmlB). Fourth, dTDP-4-dehydro-6-deoxy-D-glucose is converted into dTDP-4-dehydro-L-rhamnose via the enzyme dTDP-4-dehydrorhamnose 3,5-epimerase (RmlC). Fifth, dTDP-4-dehydro-L-rhamnose is converted into dTDP-L-rhamnose via the enzyme dTDP-4-dehydrorhamnose reductase (RmlD). The HAA component is synthesized from 3-hydroxyacyl-[acyl-carrier protein] diverted from fatty acid biosynthesis via the enzyme 3-(3-hydroxydecanoyloxy)decanoate synthase (RhIA). The final step in rhamnolipid biosynthesis is the formation of the glycosidic link between the rhamnose sugar component and the HAA component. This is accomplished by two rhamnosyltransferases (RhlB and RhlC) which catalyze sequential glycosyl transfer reactions to first form mono-rhamnolipids (via RhIB) and then di-rhamnolipids (via RhIC). RHlA, RHlB, and RHlC are associated with the inner membrane.

Reactions among these elements
1. 2 (3R)-3-Hydroxyacyl-[acyl-carrier protein]  + Water => HAA(10:0(3-OH)/10:0(3-OH)) + Hydrogen Ion + 2 [Acyl-carrier protein]; enzyme: Rhamnosyltransferase subunit A (rhlA)
2. Glucose 6-phosphate <=> Glucose 1-phosphate; enzyme: Phosphomannomutase/phosphoglucomutase (algC)
3. Thymidine 5'-triphosphate + Glucose 1-phosphate => dTDP-D-glucose + Pyrophosphate; enzyme: Glucose-1-phosphate thymidylyltransferase
4. dTDP-D-glucose => dTDP-4-dehydro-6-deoxy-D-glucose + Water; enzyme: dTDP-glucose 4,6-dehydratase
5. dTDP-4-dehydro-6-deoxy-D-glucose <=> dTDP-4-dehydro-β-L-rhamnose; enzyme: dTDP-4-dehydrorhamnose 3,5-epimerase (rmlC)
6. dTDP-4-dehydro-β-L-rhamnose + NADPH + Hydrogen Ion => NADP + dTDP-β-L-rhamnose; enzyme: dTDP-4-Dehydrorhamnose reductase, dTDP-4-dehydrorhamnose reductase

Proteins
Phosphomannomutase/phosphoglucomutase (algC, P26276); dTDP-4-dehydrorhamnose 3,5-epimerase (rmlC, Q7AYQ8); dTDP-4-dehydrorhamnose 3,5-epimerase (rmlC, Q9HU21); 3-(3-Hydroxydecanoyloxy)decanoate synthase (rhlA, Q51559); Glucose-1-phosphate thymidylyltransferase; dTDP-glucose 4,6-dehydratase; dTDP-4-dehydrorhamnose reductase; Rhamnosyltransferase chain B; Rhamnosyltransferase 2

Genes in the diagram
rmlA, rmlB, rmlD, rhlB, rhlC

Metabolites
(3R)-3-Hydroxyacyl-[acyl-carrier protein] ; [ACP]; [Acyl-carrier protein]; diRL(10:0(3-OH)/10:0(3-OH)); dTDP-4-dehydro-6-deoxy-D-glucose; dTDP-4-dehydro-β-L-rhamnose; dTDP-D-glucose; dTDP-β-L-rhamnose; Fatty acid; Glucose 1-phosphate; Glucose 6-phosphate; HAA(10:0(3-OH)/10:0(3-OH)); Hydrogen Ion; Magnesium; monoRL(10:0(3-OH)/10:0(3-OH)); NAD; NADP; NADPH; Pyrophosphate; Thymidine 5'-triphosphate; Water

References
PMID 16160828, PMID 10521708, PMID 30919102, PMID 28599506, PMID 18326581